# Cardiolipin Biosynthesis CL(14:0/18:2(9Z,12Z)/20:5(5Z,8Z,11Z,14Z,17Z)/20:5(5Z,8Z,11Z,14Z,17Z)) (PW202930)

Organism: Homo sapiens
Category: Metabolic

## Reactions among these elements
1. Dihydroxyacetone phosphate + NADH => Glycerol 3-phosphate + NAD; enzyme: Glycerol-3-phosphate dehydrogenase [NAD(+)], cytoplasmic (GPD1)
2. CDP-DG(14:0/18:2(9Z,12Z)) + Glycerol 3-phosphate => PGP(14:0/18:2(9Z,12Z)) + Cytidine monophosphate; enzyme: CDP-diacylglycerol--glycerol-3-phosphate 3-phosphatidyltransferase, mitochondrial
3. Tetradecanoyl-CoA  + Glycerol 3-phosphate => Coenzyme A + LysoPA(14:0/0:0); enzyme: Glycerol-3-phosphate acyltransferase (GPAM), glycerol-3-phosphate acyltransferase
4. LysoPA(14:0/0:0) + Linoleoyl-CoA => Coenzyme A + PA(14:0/18:2(9Z,12Z)); enzyme: 1-Acyl-sn-glycerol-3-phosphate acyltransferase epsilon

## Proteins
Glycerol-3-phosphate dehydrogenase [NAD(+)], cytoplasmic (GPD1, P21695); 1-Acyl-sn-glycerol-3-phosphate acyltransferase epsilon (AGPAT5, Q9NUQ2); Phosphatidate cytidylyltransferase 2 (CDS2, O95674); CDP-diacylglycerol--glycerol-3-phosphate 3-phosphatidyltransferase, mitochondrial (PGS1, Q32NB8); Phosphatidylglycerophosphatase and protein-tyrosine phosphatase 1 (PTPMT1, Q8WUK0); Cardiolipin synthase (CRLS1, Q9UJA2); Glycerol-3-phosphate acyltransferase

## Genes in the diagram
GPAM

## Metabolites
CDP-DG(14:0/18:2(9Z,12Z)); CDP-DG(20:5(5Z,8Z,11Z,14Z,17Z)/20:5(5Z,8Z,11Z,14Z,17Z)); CL(14:0/18:2(9Z,12Z)/20:5(5Z,8Z,11Z,14Z,17Z)/20:5(5Z,8Z,11Z,14Z,17Z)); Coenzyme A; Cytidine monophosphate; Cytidine triphosphate; Dihydroxyacetone phosphate; Glycerol 3-phosphate; Hydrogen Ion; Linoleoyl-CoA; LysoPA(14:0/0:0); NAD; NADH; PA(14:0/18:2(9Z,12Z)); PG(16:0/16:0); PGP(14:0/18:2(9Z,12Z)); Phosphate; Pyrophosphate; Tetradecanoyl-CoA ; Water

## Summary
Cardiolipin (CL) is an important component of the inner mitochondrial membrane where it constitutes about 20% of the total lipid composition. It is essential for the optimal function of numerous enzymes that are involved in mitochondrial energy metabolism (Wikipedia). Cardiolipin biosynthesis occurs mainly in the mitochondria, but there also exists an alternative synthesis route for CDP-diacylglycerol that takes place in the endoplasmic reticulum. This second route may supplement this pathway. All membrane-localized enzymes are coloured dark green in the image. First, dihydroxyacetone phosphate (or glycerone phosphate) from glycolysis is used by the cytosolic enzyme glycerol-3-phosphate dehydrogenase [NAD(+)] to synthesize sn-glycerol 3-phosphate. Second, the mitochondrial outer membrane enzyme glycerol-3-phosphate acyltransferase esterifies an acyl-group to the sn-1 position of sn-glycerol 3-phosphate to form 1-acyl-sn-glycerol 3-phosphate (lysophosphatidic acid or LPA). Third, the enzyme 1-acyl-sn-glycerol-3-phosphate acyltransferase converts LPA into phosphatidic acid (PA or 1,2-diacyl-sn-glycerol 3-phosphate) by esterifying an acyl-group to the sn-2 position of the glycerol backbone. PA is then transferred to the inner mitochondrial membrane to continue cardiolipin synthesis. Fourth, magnesium-dependent phosphatidate cytidylyltransferase catalyzes the conversion of PA into CDP-diacylglycerol. Fifth, CDP-diacylglycerol--glycerol-3-phosphate 3-phosphatidyltransferase synthesizes phosphatidylglycerophosphate (PGP). Sixth, phosphatidylglycerophosphatase and protein-tyrosine phosphatase dephosphorylates PGP to form phosphatidylglycerol (PG). Last, cardiolipin synthase catalyzes the synthesis of cardiolipin by transferring a phosphatidyl group from a second CDP-diacylglycerol to PG. It requires a divalent metal cation cofactor.

## References
PMID 16678169, PMID 21173190, PMID 22409430, PMID 18238778, PMID 16460752